One subsystem of AGORA2 Streptococcus anginosus CCUG 39159, a genome-scale metabolic model of Streptococcus anginosus CCUG 39159, version 2.01: 121 reactions and 113 genes.

1. 1,2 diacylglycerol transport (extracellular to cytoplasm, n-C18:0)
   1,2-Diacyl-sn-glycerol (dioctadecanoyl, n-C18:0) [extracellular space] -> 1,2-Diacyl-sn-glycerol (dioctadecanoyl, n-C18:0) [cytosol]

2. Acetaldehyde Reversible Transport
   Acetaldehyde [extracellular space] <-> Acetaldehyde [cytosol]

3. N-Acetyl-D-glucosamine transport via PEP:Pyr PTS, EC 2.7.1.69
   N-acetyl-D-glucosamine [extracellular space] + Phosphoenolpyruvate [cytosol] -> N-acetyl-D-glucosamine 6-phosphate(2-) [cytosol] + Pyruvate [cytosol]
   Genes: unknown genes and HMPREF1043_RS05595

4. R acetoin diffusion
   (R)-Acetoin [extracellular space] <-> (R)-Acetoin [cytosol]

5. acetate transporter
   Acetate [extracellular space] <-> Acetate [cytosol]

6. L-alanyl-L-aspartate transport via ABC system
   L-alanyl-L-aspartate [extracellular space] + ATP [cytosol] + Water [cytosol] -> ADP [cytosol] + L-alanyl-L-aspartate [cytosol] + proton [cytosol] + hydrogenphosphate [cytosol]
   Genes: HMPREF1043_RS04625 or HMPREF1043_RS04635 or HMPREF1043_RS04630 or HMPREF1043_RS11100 or (HMPREF1043_RS04645 or HMPREF1043_RS04650 or HMPREF1043_RS01255)

7. L-alanyl-L-glutamine transport via ABC system
   L-alanyl-L-glutamine [extracellular space] + ATP [cytosol] + Water [cytosol] -> ADP [cytosol] + L-alanyl-L-glutamine [cytosol] + proton [cytosol] + hydrogenphosphate [cytosol]
   Genes: HMPREF1043_RS04625 or HMPREF1043_RS04635 or HMPREF1043_RS04630 or HMPREF1043_RS11100 or (HMPREF1043_RS04645 or HMPREF1043_RS04650 or HMPREF1043_RS01255)

8. L-alanyl-L-glutamate transport via ABC system
   L-alanyl-L-glutamate [extracellular space] + ATP [cytosol] + Water [cytosol] -> ADP [cytosol] + L-alanyl-L-glutamate [cytosol] + proton [cytosol] + hydrogenphosphate [cytosol]
   Genes: HMPREF1043_RS04625 or HMPREF1043_RS04635 or HMPREF1043_RS04630 or HMPREF1043_RS11100 or (HMPREF1043_RS04645 or HMPREF1043_RS01255 or HMPREF1043_RS04650)

9. L-alanylglycine transport via ABC system
   L-alanylglycine [extracellular space] + ATP [cytosol] + Water [cytosol] -> ADP [cytosol] + L-alanylglycine [cytosol] + proton [cytosol] + hydrogenphosphate [cytosol]
   Genes: HMPREF1043_RS04625 or HMPREF1043_RS04635 or HMPREF1043_RS04630 or HMPREF1043_RS11100 or (HMPREF1043_RS04650 or HMPREF1043_RS01255 or HMPREF1043_RS04645)

10. L-alanyl-L-histidine transport via ABC system
   L-alanyl-L-histidine [extracellular space] + ATP [cytosol] + Water [cytosol] -> ADP [cytosol] + L-alanyl-L-histidine [cytosol] + proton [cytosol] + hydrogenphosphate [cytosol]
   Genes: HMPREF1043_RS04625 or HMPREF1043_RS04635 or HMPREF1043_RS04630 or HMPREF1043_RS11100 or (HMPREF1043_RS04645 or HMPREF1043_RS04650 or HMPREF1043_RS01255)

11. L-alanyl-L-leucine transport via ABC system
   L-alanyl-L-leucine [extracellular space] + ATP [cytosol] + Water [cytosol] -> ADP [cytosol] + L-alanyl-L-leucine [cytosol] + proton [cytosol] + hydrogenphosphate [cytosol]
   Genes: HMPREF1043_RS04625 or HMPREF1043_RS04635 or HMPREF1043_RS04630 or HMPREF1043_RS11100 or (HMPREF1043_RS01255 or HMPREF1043_RS04650 or HMPREF1043_RS04645)

12. L-alanyl-L-threonine transport via ABC system
   L-alanyl-L-threonine [extracellular space] + ATP [cytosol] + Water [cytosol] -> ADP [cytosol] + L-alanyl-L-threonine [cytosol] + proton [cytosol] + hydrogenphosphate [cytosol]
   Genes: HMPREF1043_RS04625 or HMPREF1043_RS04635 or HMPREF1043_RS04630 or HMPREF1043_RS11100 or (HMPREF1043_RS04645 or HMPREF1043_RS04650 or HMPREF1043_RS01255)

13. arbutin transport via PEP:Pyr PTS
   Arbutin [extracellular space] + Phosphoenolpyruvate [cytosol] -> Arbutin 6-phosphate [cytosol] + Pyruvate [cytosol]
   Genes: HMPREF1043_RS05595 and HMPREF1043_RS11355 and HMPREF1043_RS11355 and unknown gene and HMPREF1043_RS11355

14. L-arabinose transport via ABC system, EC 3.6.3.17
   L-arabinose [extracellular space] + ATP [cytosol] + Water [cytosol] -> ADP [cytosol] + L-arabinose [cytosol] + proton [cytosol] + hydrogenphosphate [cytosol]
   Genes: HMPREF1043_RS03925

15. L arginine transport in via proton symport
   L-arginine [extracellular space] + proton [extracellular space] -> L-arginine [cytosol] + proton [cytosol]

16. Y+Lat2 Utilized Transport
   L-arginine [extracellular space] + Ornithine [cytosol] <-> L-arginine [cytosol] + Ornithine [extracellular space]
   Genes: 1095729.3.1750.peg

17. L-asparagine reversible transport via proton symport
   L-asparagine [extracellular space] + proton [extracellular space] <-> L-asparagine [cytosol] + proton [cytosol]

18. Biotin transport via ABC system
   ATP [cytosol] + Biotin [extracellular space] + Water [cytosol] -> ADP [cytosol] + Biotin [cytosol] + proton [cytosol] + hydrogenphosphate [cytosol]
   Genes: 1095729.3.1882_16.peg

19. Calcium transport via proton antiport, irreversible
   calcium(2+) [extracellular space] + proton [cytosol] -> calcium(2+) [cytosol] + proton [extracellular space]

20. cellobiose transport via PEPPyr PTS
   cellobiose [extracellular space] + Phosphoenolpyruvate [cytosol] -> 6-Phospho-beta-D-glucosyl-(1,4)-D-glucose [cytosol] + Pyruvate [cytosol]
   Genes: ((HMPREF1043_RS05805 or HMPREF1043_RS04560 or HMPREF1043_RS11375 or HMPREF1043_RS08625 or HMPREF1043_RS07145) and (HMPREF1043_RS00385 or HMPREF1043_RS04570 or HMPREF1043_RS11360 or HMPREF1043_RS05795 or HMPREF1043_RS08635)) or (HMPREF1043_RS08645 or HMPREF1043_RS05800 or HMPREF1043_RS04575 or HMPREF1043_RS11365)

21. L-cysteinylglycine transport via ABC system
   ATP [cytosol] + L-cysteinylglycine [extracellular space] + Water [cytosol] -> ADP [cytosol] + L-cysteinylglycine [cytosol] + proton [cytosol] + hydrogenphosphate [cytosol]
   Genes: HMPREF1043_RS04625 or HMPREF1043_RS04635 or HMPREF1043_RS04630 or HMPREF1043_RS11100 or (HMPREF1043_RS01255 or HMPREF1043_RS04650 or HMPREF1043_RS04645)

22. CO2 Transporter via Diffusion
   Carbon dioxide [extracellular space] <-> Carbon dioxide [cytosol]

23. cobalt transport in/out via permease (no H+)
   Co2+ [cytosol] <-> Co2+ [extracellular space]
   Genes: HMPREF1043_RS09125 or HMPREF1043_RS05435

24. L-cysteine transport via ABC system, EC 3.6.3.21
   ATP [cytosol] + L-cysteine [extracellular space] + Water [cytosol] -> ADP [cytosol] + L-cysteine [cytosol] + proton [cytosol] + hydrogenphosphate [cytosol]
   Genes: 1095729.3.1245_20.peg or 1095729.3.866_19.peg

25. M-diaminopimelic acid ABC transport
   meso-2,6-Diaminoheptanedioate [extracellular space] + ATP [cytosol] + Water [cytosol] -> meso-2,6-Diaminoheptanedioate [cytosol] + ADP [cytosol] + proton [cytosol] + hydrogenphosphate [cytosol]

26. Gemcitabine (2,2-difluorodeoxycytidine) Purine nucleoside ABC transporter
   ATP [cytosol] + Gemcitabine [extracellular space] + Water [cytosol] -> ADP [cytosol] + Gemcitabine [cytosol] + proton [cytosol] + hydrogenphosphate [cytosol]
   Genes: 1095729.3.1406_25.peg or 1095729.3.1407_24.peg or 1095729.3.1408_23.peg or 1095729.3.1409_22.peg

27. 2,2-Difluorodeoxyuridine export
   2,2-Difluorodeoxyuridine [cytosol] -> 2,2-Difluorodeoxyuridine [extracellular space]
   Genes: 1095729.3.1406_25.peg or 1095729.3.1407_24.peg or 1095729.3.1408_23.peg or 1095729.3.1409_22.peg

28. ethanol reversible transport via proton symport
   Ethanol [extracellular space] + proton [extracellular space] <-> Ethanol [cytosol] + proton [cytosol]

29. iron (III) transport via ABC system, EC 3.6.3.30
   ATP [cytosol] + Fe3+ [extracellular space] + Water [cytosol] -> ADP [cytosol] + Fe3+ [cytosol] + proton [cytosol] + hydrogenphosphate [cytosol]

30. formate transport via diffusion
   Formate [extracellular space] <-> Formate [cytosol]

31. D-fructose transport via PEP:Pyr PTS
   D-Fructose [extracellular space] + Phosphoenolpyruvate [cytosol] -> D-Fructose 1-phosphate [cytosol] + Pyruvate [cytosol]
   Genes: HMPREF1043_RS09290 and HMPREF1043_RS09290 and unknown gene and HMPREF1043_RS09290 and HMPREF1043_RS05595

32. Galactitol transport via PEP:Pyr PTS
   galactitol [extracellular space] + Phosphoenolpyruvate [cytosol] -> Galactitol 1-phosphate [cytosol] + Pyruvate [cytosol]
   Genes: HMPREF1043_RS00400 and HMPREF1043_RS05595 and HMPREF1043_RS00395 and HMPREF1043_RS00390 and unknown gene

33. D-glucosamine transport via PEP:Pyr PTS
   D-Glucosamine [extracellular space] + Phosphoenolpyruvate [cytosol] -> D-Glucosamine 6-phosphate [cytosol] + Pyruvate [cytosol]
   Genes: unknown gene and HMPREF1043_RS05595

34. D-glucose transport via ABC system, EC 3.6.3.17
   ATP [cytosol] + D-glucose [extracellular space] + Water [cytosol] -> ADP [cytosol] + D-glucose [cytosol] + proton [cytosol] + hydrogenphosphate [cytosol]
   Genes: HMPREF1043_RS03925

35. D-glucose transport via PEP:Pyr PTS
   D-glucose [extracellular space] + Phosphoenolpyruvate [cytosol] -> D-Glucose 6-phosphate [cytosol] + Pyruvate [cytosol]
   Genes: (unknown gene and HMPREF1043_RS03220 and HMPREF1043_RS03220) or unknown genes and HMPREF1043_RS03220 and HMPREF1043_RS05595 and HMPREF1043_RS03220) or (HMPREF1043_RS10725 and HMPREF1043_RS10725)

36. Glycyl-L-asparagine transport via ABC system
   ATP [cytosol] + Glycyl-L-asparagine [extracellular space] + Water [cytosol] -> ADP [cytosol] + Glycyl-L-asparagine [cytosol] + proton [cytosol] + hydrogenphosphate [cytosol]
   Genes: HMPREF1043_RS04625 or HMPREF1043_RS04635 or HMPREF1043_RS04630 or HMPREF1043_RS11100 or (HMPREF1043_RS04645 or HMPREF1043_RS01255 or HMPREF1043_RS04650)

37. Glycyl-L-aspartate transport via ABC system
   ATP [cytosol] + Glycyl-L-aspartate [extracellular space] + Water [cytosol] -> ADP [cytosol] + Glycyl-L-aspartate [cytosol] + proton [cytosol] + hydrogenphosphate [cytosol]
   Genes: HMPREF1043_RS04625 or HMPREF1043_RS04635 or HMPREF1043_RS04630 or HMPREF1043_RS11100 or (HMPREF1043_RS01255 or HMPREF1043_RS04650 or HMPREF1043_RS04645)

38. Glycine betaine transport via ABC system
   ATP [cytosol] + glycine betaine [extracellular space] + Water [cytosol] -> ADP [cytosol] + glycine betaine [cytosol] + proton [cytosol] + hydrogenphosphate [cytosol]
   Genes: HMPREF1043_RS05655

39. Gly-Cys ABC transporter
   ATP [cytosol] + Gly-Cys [extracellular space] + Water [cytosol] -> ADP [cytosol] + Gly-Cys [cytosol] + proton [cytosol] + hydrogenphosphate [cytosol]
   Genes: HMPREF1043_RS04625 or HMPREF1043_RS04635 or HMPREF1043_RS04630 or HMPREF1043_RS11100 or (HMPREF1043_RS04645 or HMPREF1043_RS04650 or HMPREF1043_RS01255)

40. Glycerol Transport via Channel
   Glycerol [cytosol] <-> Glycerol [extracellular space]
   Genes: HMPREF1043_RS07730

41. Glycyl-L-glutamine transport via ABC system
   ATP [cytosol] + Glycyl-L-glutamine [extracellular space] + Water [cytosol] -> ADP [cytosol] + Glycyl-L-glutamine [cytosol] + proton [cytosol] + hydrogenphosphate [cytosol]
   Genes: HMPREF1043_RS04625 or HMPREF1043_RS04635 or HMPREF1043_RS04630 or HMPREF1043_RS11100 or (HMPREF1043_RS04645 or HMPREF1043_RS04650 or HMPREF1043_RS01255)

42. Glycyl-L-glutamate transport via ABC system
   ATP [cytosol] + Glycyl-L-glutamate [extracellular space] + Water [cytosol] -> ADP [cytosol] + Glycyl-L-glutamate [cytosol] + proton [cytosol] + hydrogenphosphate [cytosol]
   Genes: HMPREF1043_RS04625 or HMPREF1043_RS04635 or HMPREF1043_RS04630 or HMPREF1043_RS11100 or (HMPREF1043_RS04645 or HMPREF1043_RS01255 or HMPREF1043_RS04650)

43. Transport of Glycylleucine by the Apical Pept1 Amino Acid Transporters
   Glycylleucine [extracellular space] + proton [extracellular space] -> Glycylleucine [cytosol] + proton [cytosol]
   Genes: HMPREF1043_RS04625 or HMPREF1043_RS04635 or HMPREF1043_RS04630 or HMPREF1043_RS11100 or (HMPREF1043_RS04645 or HMPREF1043_RS04650 or HMPREF1043_RS01255)

44. Glycyl-L-methionine transport via ABC system
   ATP [cytosol] + Glycyl-L-methionine [extracellular space] + Water [cytosol] -> ADP [cytosol] + Glycyl-L-methionine [cytosol] + proton [cytosol] + hydrogenphosphate [cytosol]
   Genes: HMPREF1043_RS04625 or HMPREF1043_RS04635 or HMPREF1043_RS04630 or HMPREF1043_RS11100 or (HMPREF1043_RS04650 or HMPREF1043_RS01255 or HMPREF1043_RS04645)

45. Glycyl-L-phenylalanine transport via ABC system
   ATP [cytosol] + Glycylphenylalanine [extracellular space] + Water [cytosol] -> ADP [cytosol] + Glycylphenylalanine [cytosol] + proton [cytosol] + hydrogenphosphate [cytosol]
   Genes: HMPREF1043_RS04625 or HMPREF1043_RS04635 or HMPREF1043_RS04630 or HMPREF1043_RS11100 or (HMPREF1043_RS04650 or HMPREF1043_RS01255 or HMPREF1043_RS04645)

46. Glycyl-L-proline transport via ABC system
   ATP [cytosol] + Glycylproline [extracellular space] + Water [cytosol] -> ADP [cytosol] + Glycylproline [cytosol] + proton [cytosol] + hydrogenphosphate [cytosol]
   Genes: HMPREF1043_RS04625 or HMPREF1043_RS04635 or HMPREF1043_RS04630 or HMPREF1043_RS11100 or (HMPREF1043_RS01255 or HMPREF1043_RS04650 or HMPREF1043_RS04645)

47. Glycyl-L-tyrosine transport via ABC system
   ATP [cytosol] + Glycyl-L-tyrosine [extracellular space] + Water [cytosol] -> ADP [cytosol] + Glycyl-L-tyrosine [cytosol] + proton [cytosol] + hydrogenphosphate [cytosol]
   Genes: HMPREF1043_RS04625 or HMPREF1043_RS04635 or HMPREF1043_RS04630 or HMPREF1043_RS11100 or (HMPREF1043_RS01255 or HMPREF1043_RS04650 or HMPREF1043_RS04645)

48. Guanosine Transport in via Proton Symport Reversible
   Guanosine [extracellular space] + proton [extracellular space] <-> Guanosine [cytosol] + proton [cytosol]

49. H2O Transport via Diffusion
   Water [extracellular space] <-> Water [cytosol]

50. h2s transport (diffusion)
   Hydrogen sulfide [extracellular space] <-> Hydrogen sulfide [cytosol]

51. Heme transport via ABC system, EC 3.6.3.41
   ATP [cytosol] + Water [cytosol] + Protoheme [extracellular space] -> ADP [cytosol] + proton [cytosol] + Protoheme [cytosol] + hydrogenphosphate [cytosol]

52. Transport of L-Histidine by Y+ Transporter
   L-histidine [cytosol] <-> L-histidine [extracellular space]
   Genes: 1095729.3.1250_16.peg

53. Hydroxymethylpyrimidine transport via ABC
   4-Amino-5-hydroxymethyl-2-methylpyrimidine [extracellular space] + ATP [cytosol] + Water [cytosol] -> 4-Amino-5-hydroxymethyl-2-methylpyrimidine [cytosol] + ADP [cytosol] + proton [cytosol] + hydrogenphosphate [cytosol]
   Genes: 1095729.3.1813_28.peg or 1095729.3.1814_29.peg or 1095729.3.1815_26.peg

54. L-isoleucine transport via ABC system
   ATP [cytosol] + Water [cytosol] + L-isoleucine [extracellular space] -> ADP [cytosol] + proton [cytosol] + L-isoleucine [cytosol] + hydrogenphosphate [cytosol]
   Genes: 1095729.3.418_24.peg or 1095729.3.419_25.peg or 1095729.3.420_26.peg or 1095729.3.421_23.peg or 1095729.3.422_22.peg

55. L-isoleucine reversible transport via proton symport
   proton [extracellular space] + L-isoleucine [extracellular space] <-> proton [cytosol] + L-isoleucine [cytosol]
   Genes: HMPREF1043_RS02405

56. Transport of L-Isoleucine  via Sodium Symport
   L-isoleucine [extracellular space] + Sodium [extracellular space] -> L-isoleucine [cytosol] + Sodium [cytosol]
   Genes: 1095729.3.470_27.peg

57. Lactose transport via PEP:Pyr PTS, EC 2.8.3.1
   Lactose [extracellular space] + Phosphoenolpyruvate [cytosol] -> Lactose 6-phosphate [cytosol] + Pyruvate [cytosol]
   Genes: HMPREF1043_RS05510 or HMPREF1043_RS05505 or HMPREF1043_RS05510

58. L-leucine transport via ABC system
   ATP [cytosol] + Water [cytosol] + L-leucine [extracellular space] -> ADP [cytosol] + proton [cytosol] + L-leucine [cytosol] + hydrogenphosphate [cytosol]
   Genes: 1095729.3.418_24.peg or 1095729.3.419_25.peg or 1095729.3.420_26.peg or 1095729.3.421_23.peg or 1095729.3.422_22.peg

59. L-leucine reversible transport via proton symport
   proton [extracellular space] + L-leucine [extracellular space] <-> proton [cytosol] + L-leucine [cytosol]
   Genes: HMPREF1043_RS02405

60. Transport of L-Leucine via Sodium Symport
   L-leucine [extracellular space] + Sodium [extracellular space] -> L-leucine [cytosol] + Sodium [cytosol]
   Genes: 1095729.3.470_27.peg

61. L-Lactate Reversible Transport via Proton Symport
   proton [extracellular space] + L-lactate [extracellular space] <-> proton [cytosol] + L-lactate [cytosol]

62. maltohexaose transport via ABC system
   ATP [cytosol] + Water [cytosol] + Maltohexaose [extracellular space] -> ADP [cytosol] + proton [cytosol] + Maltohexaose [cytosol] + hydrogenphosphate [cytosol]
   Genes: HMPREF1043_RS10450 or HMPREF1043_RS10455 or HMPREF1043_RS10445

63. Maltotriose transport via ABC system, EC 3.6.3
   ATP [cytosol] + Water [cytosol] + maltotriose [extracellular space] -> ADP [cytosol] + proton [cytosol] + maltotriose [cytosol] + hydrogenphosphate [cytosol]
   Genes: unknown gene and HMPREF1043_RS10450 and HMPREF1043_RS10445 and HMPREF1043_RS10455

64. maltose transport via ABC system, EC 3.6.3.19
   ATP [cytosol] + Water [cytosol] + Maltose [extracellular space] -> ADP [cytosol] + proton [cytosol] + Maltose [cytosol] + hydrogenphosphate [cytosol]
   Genes: HMPREF1043_RS03925 or (HMPREF1043_RS10450 and HMPREF1043_RS10445 and HMPREF1043_RS10455)

65. maltose transport via PEP:Pyr PTS
   Maltose [extracellular space] + Phosphoenolpyruvate [cytosol] -> Maltose 6-phosphate [cytosol] + Pyruvate [cytosol]
   Genes: HMPREF1043_RS10725 and HMPREF1043_RS10725 and HMPREF1043_RS05595 and unknown gene

66. D-mannose transport via PEP:Pyr PTS
   D-Mannose [extracellular space] + Phosphoenolpyruvate [cytosol] -> D-Mannose 6-phosphate [cytosol] + Pyruvate [cytosol]
   Genes: HMPREF1043_RS01070 or (HMPREF1043_RS05595 and HMPREF1043_RS01075 and HMPREF1043_RS01080 and unknown gene and HMPREF1043_RS01080)

67. L-methionyl-L-alanine transport via ABC system
   ATP [cytosol] + Water [cytosol] + L-methionyl-L-alanine [extracellular space] -> ADP [cytosol] + proton [cytosol] + L-methionyl-L-alanine [cytosol] + hydrogenphosphate [cytosol]
   Genes: HMPREF1043_RS04625 or HMPREF1043_RS04635 or HMPREF1043_RS04630 or HMPREF1043_RS11100 or (HMPREF1043_RS04645 or HMPREF1043_RS01255 or HMPREF1043_RS04650)

68. D-methionine transport via ABC system
   ATP [cytosol] + Water [cytosol] + D-Methionine [extracellular space] -> ADP [cytosol] + proton [cytosol] + D-Methionine [cytosol] + hydrogenphosphate [cytosol]
   Genes: HMPREF1043_RS04370 and unknown gene and HMPREF1043_RS04355

69. L-methionine S-oxide transport via ABC system
   ATP [cytosol] + Water [cytosol] + L-Methionine Sulfoxide [extracellular space] -> ADP [cytosol] + proton [cytosol] + L-Methionine Sulfoxide [cytosol] + hydrogenphosphate [cytosol]
   Genes: HMPREF1043_RS04370 and unknown gene and HMPREF1043_RS04355

70. L-methionine R-oxide transport via ABC system
   ATP [cytosol] + Water [cytosol] + L-methionine-R-sulfoxide [extracellular space] -> ADP [cytosol] + proton [cytosol] + L-methionine-R-sulfoxide [cytosol] + hydrogenphosphate [cytosol]
   Genes: HMPREF1043_RS04355 and unknown gene and HMPREF1043_RS04370

71. L-methionine transport via ABC system
   ATP [cytosol] + Water [cytosol] + L-methionine [extracellular space] -> ADP [cytosol] + proton [cytosol] + L-methionine [cytosol] + hydrogenphosphate [cytosol]
   Genes: 1095729.3.2126_27.peg or 1095729.3.2127_28.peg or 1095729.3.2242_26.peg or 1095729.3.862_24.peg or 1095729.3.863_23.peg or 1095729.3.865_25.peg

72. Menaquinone secretion (menaquinone 7)
   Menaquinone 7 [extracellular space] -> Menaquinone 7 [cytosol]

73. mannitol transport via PEP:Pyr PTS
   D-Mannitol [extracellular space] + Phosphoenolpyruvate [cytosol] -> D-Mannitol 1-phosphate [cytosol] + Pyruvate [cytosol]
   Genes: unknown gene and HMPREF1043_RS05595 and unknown genes

74. manganese transport via ABC system, EC 3.6.3.35
   ATP [cytosol] + Water [cytosol] + Mn2+ [extracellular space] -> ADP [cytosol] + proton [cytosol] + Mn2+ [cytosol] + hydrogenphosphate [cytosol]
   Genes: HMPREF1043_RS08935 and HMPREF1043_RS08930 and unknown gene and HMPREF1043_RS08940

75. manganese transport in via proton symport
   proton [extracellular space] + Mn2+ [extracellular space] -> proton [cytosol] + Mn2+ [cytosol]
   Genes: HMPREF1043_RS07495

76. Nicotinic acid transport in via ABC transporter
   ATP [cytosol] + Water [cytosol] + Nicotinate [extracellular space] -> ADP [cytosol] + proton [cytosol] + Nicotinate [cytosol] + hydrogenphosphate [cytosol]
   Genes: 1095729.3.456.peg

77. Sodium Proton Antiporter (H:Na Is 1:1)
   proton [extracellular space] + Sodium [cytosol] <-> proton [cytosol] + Sodium [extracellular space]
   Genes: HMPREF1043_RS10960 or (HMPREF1043_RS10960 and unknown gene)

78. Transport of Ammonium ion, EC 3.2.1.18
   Ammonium [extracellular space] <-> Ammonium [cytosol]

79. O2 transport in via diffusion
   O2 [extracellular space] -> O2 [cytosol]

80. phosphate transport via ABC system, EC 3.6.3.27
   ATP [cytosol] + Water [cytosol] + hydrogenphosphate [extracellular space] -> ADP [cytosol] + proton [cytosol] + 2 hydrogenphosphate [cytosol]
   Genes: HMPREF1043_RS00160 and HMPREF1043_RS00165 and HMPREF1043_RS00170 and (HMPREF1043_RS00175 or HMPREF1043_RS00180)

81. PIt7ir
   3 Sodium [extracellular space] + hydrogenphosphate [extracellular space] -> 3 Sodium [cytosol] + hydrogenphosphate [cytosol]
   Genes: WP_003033718.1 or HMPREF1043_RS01185

82. Pantothenate transport via ECF transporter
   ATP [cytosol] + Water [cytosol] + (R)-Pantothenate [extracellular space] -> ADP [cytosol] + proton [cytosol] + hydrogenphosphate [cytosol] + (R)-Pantothenate [cytosol]
   Genes: 1095729.3.133.peg

83. L-proline transport via ABC system
   ATP [cytosol] + Water [cytosol] + L-proline [extracellular space] -> ADP [cytosol] + proton [cytosol] + hydrogenphosphate [cytosol] + L-proline [cytosol]
   Genes: HMPREF1043_RS05655

84. Putrescine-ABC transport, EC 3.6.3.31
   ATP [cytosol] + Water [cytosol] + Putrescine [extracellular space] -> ADP [cytosol] + proton [cytosol] + hydrogenphosphate [cytosol] + Putrescine [cytosol]
   Genes: unknown gene and HMPREF1043_RS03475 and unknown genes and HMPREF1043_RS03465 and HMPREF1043_RS03470 and HMPREF1043_RS03480

85. Pyridoxine transport via ECF transporter
   ATP [cytosol] + Water [cytosol] + Pyridoxine [extracellular space] -> ADP [cytosol] + proton [cytosol] + hydrogenphosphate [cytosol] + Pyridoxine [cytosol]
   Genes: 1095729.3.929_18.peg

86. Ubiquinone-8 uptake via ABC transporter
   ATP [cytosol] + Water [cytosol] + Ubiquinone-8 [extracellular space] -> ADP [cytosol] + proton [cytosol] + hydrogenphosphate [cytosol] + Ubiquinone-8 [cytosol]

87. riboflavin transport in via proton symport reversible
   proton [extracellular space] + Riboflavin [extracellular space] <-> proton [cytosol] + Riboflavin [cytosol]
   Genes: HMPREF1043_RS10930

88. Riboflavin Transport (ATP Dependent)
   ATP [cytosol] + Water [cytosol] + Riboflavin [extracellular space] -> ADP [cytosol] + proton [cytosol] + hydrogenphosphate [cytosol] + Riboflavin [cytosol]
   Genes: 1095729.3.2182.peg

89. salicin transport via PEP:Pyr PTS
   Phosphoenolpyruvate [cytosol] + Salicin [extracellular space] -> Pyruvate [cytosol] + Salicin 6-phosphate [cytosol]
   Genes: HMPREF1043_RS05595 and HMPREF1043_RS11355 and HMPREF1043_RS11355 and unknown gene and HMPREF1043_RS11355

90. D sorbitol transport via PEPPyr PTS
   Phosphoenolpyruvate [cytosol] + D-glucitol [extracellular space] -> Pyruvate [cytosol] + D-Sorbitol 6-phosphate [cytosol]
   Genes: HMPREF1043_RS05595 and unknown genes

91. L-serine reversible transport via proton symport
   proton [extracellular space] + L-serine [extracellular space] <-> proton [cytosol] + L-serine [cytosol]

92. Siroheme transport via ABC system
   ATP [cytosol] + Water [cytosol] + Siroheme [extracellular space] -> ADP [cytosol] + proton [cytosol] + hydrogenphosphate [cytosol] + Siroheme [cytosol]

93. sulfate transport in via proton symport
   proton [extracellular space] + sulfate [extracellular space] <-> proton [cytosol] + sulfate [cytosol]
   Genes: HMPREF1043_RS04380 or WP_003035526.1 or HMPREF1043_RS04385

94. spermidine transport via ABC system, EC 3.6.3.31
   ATP [cytosol] + Water [cytosol] + Spermidine [extracellular space] -> ADP [cytosol] + proton [cytosol] + hydrogenphosphate [cytosol] + Spermidine [cytosol]
   Genes: HMPREF1043_RS03480 and HMPREF1043_RS03470 and unknown genes and HMPREF1043_RS03465 and HMPREF1043_RS03475 and unknown gene

95. succinate transport via proton symport
   proton [extracellular space] + Succinate [extracellular space] <-> proton [cytosol] + Succinate [cytosol]

96. sucrose transport via PEP:Pyr PTS, EC 2.7.1.69
   Phosphoenolpyruvate [cytosol] + Sucrose [extracellular space] -> Pyruvate [cytosol] + Sucrose 6-phosphate [cytosol]
   Genes: (HMPREF1043_RS07585 or HMPREF1043_RS04605) and unknown gene and (HMPREF1043_RS04605 or HMPREF1043_RS07585) and HMPREF1043_RS05595

97. thiamine transport via ABC system
   ATP [cytosol] + Water [cytosol] + Thiamin [extracellular space] -> ADP [cytosol] + proton [cytosol] + hydrogenphosphate [cytosol] + Thiamin [cytosol]
   Genes: HMPREF1043_RS09050 and unknown gene and HMPREF1043_RS09045

98. trehalose transport via PEP:Pyr PTS, EC 2.7.1.69
   Phosphoenolpyruvate [cytosol] + Trehalose [extracellular space] -> Pyruvate [cytosol] + alpha,alpha-Trehalose 6-phosphate [cytosol]
   Genes: HMPREF1043_RS01455 and unknown gene and HMPREF1043_RS05595 and HMPREF1043_RS01455

99. L-tryptophan reversible transport via proton symport
   proton [extracellular space] + L-tryptophan [extracellular space] <-> proton [cytosol] + L-tryptophan [cytosol]

100. uracil transport in via proton symport reversible
   proton [extracellular space] + uracil [extracellular space] <-> proton [cytosol] + uracil [cytosol]
   Genes: HMPREF1043_RS05000

101. L-valine transport via ABC system
   ATP [cytosol] + Water [cytosol] + L-valine [extracellular space] -> ADP [cytosol] + proton [cytosol] + hydrogenphosphate [cytosol] + L-valine [cytosol]
   Genes: 1095729.3.418_24.peg or 1095729.3.419_25.peg or 1095729.3.420_26.peg or 1095729.3.421_23.peg or 1095729.3.422_22.peg

102. L-valine reversible transport via proton symport
   proton [extracellular space] + L-valine [extracellular space] <-> proton [cytosol] + L-valine [cytosol]
   Genes: HMPREF1043_RS02405

103. L-Valine Transport in via Sodium Symport
   Sodium [extracellular space] + L-valine [extracellular space] -> Sodium [cytosol] + L-valine [cytosol]
   Genes: 1095729.3.470_27.peg

104. Major Facilitator(MFS) TCDB:2.A.1.14.6
   Chloride [extracellular space] <-> Chloride [cytosol]
   Genes: HMPREF1043_RS03335

105. 7-Aminoclonazepam transport, reversible, hypothetical reaction
   7-Aminoclonazepam [extracellular space] <-> 7-Aminoclonazepam [cytosol]

106. 7-Amino Nitrozepam transport, reversible, hypothetical reaction
   7-Amino Nitrozepam [extracellular space] <-> 7-Amino Nitrozepam [cytosol]

107. Chloramphenicol transport, reversible, hypothetical reaction
   Chloramphenicol [extracellular space] <-> Chloramphenicol [cytosol]

108. Clonazepam transport, reversible, hypothetical reaction
   Clonazepam [extracellular space] <-> Clonazepam [cytosol]

109. Nitrosochloramphenicol transport, reversible, hypothetical reaction
   Nitrosochloramphenicol [extracellular space] <-> Nitrosochloramphenicol [cytosol]

110. Nitrazepam transport, reversible, hypothetical reaction
   Nitrazepam, Benzalin, Neozepam [extracellular space] <-> Nitrazepam, Benzalin, Neozepam [cytosol]

111. cadmium transport out via antiport, reversible
   Cadmium [cytosol] + proton [extracellular space] + potassium [extracellular space] <-> Cadmium [extracellular space] + proton [cytosol] + potassium [cytosol]
   Genes: HMPREF1043_RS08075

112. potassium transport via uniport reversible (facilitated diffusion)
   potassium [extracellular space] <-> potassium [cytosol]

113. potassium proton antiporter irreversible
   proton [extracellular space] + potassium [cytosol] -> proton [cytosol] + potassium [extracellular space]
   Genes: HMPREF1043_RS01220 or (HMPREF1043_RS01215 or HMPREF1043_RS10920)

114. Zinc transport out via antiport
   proton [extracellular space] + potassium [extracellular space] + Zinc [cytosol] <-> proton [cytosol] + potassium [cytosol] + Zinc [extracellular space]
   Genes: HMPREF1043_RS08075

115. zinc transport via ABC system, EC 3.6.3.5
   ATP [cytosol] + Water [cytosol] + Zinc [extracellular space] -> ADP [cytosol] + proton [cytosol] + hydrogenphosphate [cytosol] + Zinc [cytosol]
   Genes: HMPREF1043_RS07450 and unknown gene and HMPREF1043_RS07455

116. Copper transport via ABC system, EC 3.6.3.4
   ATP [cytosol] + Cu2+ [extracellular space] + Water [cytosol] -> ADP [cytosol] + Cu2+ [cytosol] + proton [cytosol] + hydrogenphosphate [cytosol]
   Genes: HMPREF1043_RS07435

117. Copper export via ATPase, EC 3.6.3, 3.6.3.4
   ATP [cytosol] + Cu2+ [cytosol] + Water [cytosol] -> ADP [cytosol] + Cu2+ [extracellular space] + proton [cytosol] + hydrogenphosphate [cytosol]
   Genes: HMPREF1043_RS07435

118. Folate Transport by ABCa11
   ATP [cytosol] + Folate [cytosol] + Water [cytosol] -> ADP [cytosol] + Folate [extracellular space] + proton [cytosol] + hydrogenphosphate [cytosol]
   Genes: 1095729.3.2003_26.peg or 1095729.3.2004_27.peg or 1095729.3.2005_27.peg or 1095729.3.836_25.peg

119. Folate Transport via Proton Symport
   Folate [extracellular space] + proton [extracellular space] <-> Folate [cytosol] + proton [cytosol]

120. magnesium transport via ABC system, EC 3.6.3.2
   ATP [cytosol] + Water [cytosol] + magnesium [extracellular space] -> ADP [cytosol] + proton [cytosol] + magnesium [cytosol] + hydrogenphosphate [cytosol]

121. magnesium transport in/out via permease (no H+)
   magnesium [cytosol] <-> magnesium [extracellular space]
   Genes: (WP_003036020.1 or EL079_RS06105 [WP_003030529.1]) or (HMPREF1043_RS09125 or HMPREF1043_RS05435)

Subsystem: Transport, extracellular